redball (asaldivar93/haematococcus_lacustris): G_Cysteine metabolism
Organism: an organism or community that the file does not name
12 reactions and 27 genes.

reaction | equation | compartment | EC | gene rule | PMID
CTINBL: cystathionine beta-lyase, cystine | H2O + L-Cystine => Ammonium + Pyruvate + Thiocysteine | chloroplast | 4.4.1.1, 4.4.1.8, 4.4.1. | KAJ9508625.1 or KAJ9512528.1 or KAJ9512847.1 or KAJ9513104.1 or KAJ9520097.1 | -
CYSTBL: cystathionine beta-lyase | H+ + Hydrogen sulfide + Ammonium + Pyruvate => L-Cysteine + H2O | chloroplast | 4.4.1.1, 4.4.1.28, 4.4.1.8 | KAJ9508625.1 or KAJ9512528.1 or KAJ9512847.1 or KAJ9513104.1 or KAJ9520097.1 | -
CYSDO: cysteine dioxygenase | L-Cysteine + O2 => 3-Sulfino-L-alanine + H+ | chloroplast | 1.13.11.20 | KAJ9511841.1 or KAJ9512860.1 or KAJ9513134.1 or KAJ9524260.1 | -
AATG: aspartate aminotransferase, glutamate forming | 3-Sulfino-L-alanine + 2-Oxoglutarate => 3-Sulfinopyruvate + L-Glutamate | chloroplast | 2.6.1.1 | KAJ9504960.1 or KAJ9507169.1 or KAJ9511656.1 or KAJ9519856.1 or KAJ9520359.1 | -
AATC: aspartate aminotransferase, cysteate forming | 2-Oxoglutarate + L-Cysteate <=> 3-Sulfopyruvate + L-Glutamate | chloroplast | 2.6.1.1 | KAJ9504960.1 or KAJ9507169.1 or KAJ9511656.1 or KAJ9519856.1 or KAJ9520359.1 | -
CYSAT: aspartate aminotransferase, cysteine forming, mitochondria | L-Glutamate + Mercaptopyruvate => 2-Oxoglutarate + L-Cysteine | chloroplast | 2.6.1.1, 2.6.1.3 | KAJ9504960.1 or KAJ9507169.1 or KAJ9511656.1 or KAJ9519856.1 or KAJ9520359.1 | -
CYSS: cysteine synthase | O-Acetyl-L-serine + Hydrogen sulfide => Acetate + L-Cysteine | chloroplast | 2.5.1.47, 2.5.1.65 | KAJ9515434.1 or KAJ9515563.1 or KAJ9525488.1 or KAJ9530353.1 or KAJ9530802.1 or KAJ9505598.1 or KAJ9505689.1 or KAJ9512608.1 or KAJ9523838.1 or KAJ9525488.1 or KAJ9527273.1 or KAJ9530353.1 or KAJ9530802.1 or KAJ9505598.1 or KAJ9512608.1 or KAJ9525488.1 or KAJ9527273.1 or KAJ9530353.1 or KAJ9530802.1 or KAJ9505598.1 or KAJ9512608.1 or KAJ9525488.1 or KAJ9527273.1 or KAJ9530353.1 or KAJ9530802.1 or KAJ9505598.1 or KAJ9512608.1 or KAJ9525488.1 or KAJ9527273.1 or KAJ9530353.1 or KAJ9530802.1 | -
CYSS_trdrd: cysteine synthase, thioredoxin | O-Acetyl-L-serine + Reduced thioredoxin + Thiosulfate => Acetate + L-Cysteine + H+ + HSO3 + Oxidized thioredoxin | chloroplast | 2.5.1.47, 2.5.1.49, 4.2.99.8 | KAJ9505598.1 or KAJ9512608.1 or KAJ9525488.1 or KAJ9527273.1 or KAJ9530353.1 or KAJ9530802.1 or KAJ9505598.1 or KAJ9512608.1 or KAJ9525488.1 or KAJ9527273.1 or KAJ9530353.1 or KAJ9530802.1 or KAJ9505598.1 or KAJ9512608.1 or KAJ9525488.1 or KAJ9527273.1 or KAJ9530353.1 or KAJ9530802.1 | -
CYSTL: cysteine---tRNA ligase | ATP + L-Cysteine + tRNA(Cys) => AMP + L-Cysteinyl-tRNA(Cys) + Diphosphate | cytoplasm | - | KAJ9526498.1 or KAJ9527314.1 or KAJ9527318.1 or KAJ9526498.1 or KAJ9527314.1 or KAJ9527318.1 | -
LCYSTATm: aspartate aminotransferase, cysteate forming, mitochondria | 2-Oxoglutarate + L-Cysteate <=> 3-Sulfopyruvate + L-Glutamate | mitochondrion | 2.6.1.1 | KAJ9504960.1 or KAJ9507169.1 or KAJ9511656.1 or KAJ9519856.1 or KAJ9520359.1 | -
CYSATm: aspartate aminotransferase, cysteine forming | L-Glutamate + Mercaptopyruvate => 2-Oxoglutarate + L-Cysteine | mitochondrion | 2.6.1.1, 2.6.1.3 | KAJ9504960.1 or KAJ9507169.1 or KAJ9511656.1 or KAJ9519856.1 or KAJ9520359.1 | -
AATGm: aspartate aminotransferase, glutamate forming, mitochondria | 3-Sulfino-L-alanine + 2-Oxoglutarate => 3-Sulfinopyruvate + L-Glutamate | mitochondrion | 2.6.1.1 | KAJ9504960.1 or KAJ9507169.1 or KAJ9511656.1 or KAJ9519856.1 or KAJ9520359.1 | -